Pathway: Oxidative phosphorylation - Bacillus thuringiensis HD-771
KEGG pathway bti00190
Organism: Bacillus thuringiensis HD-771 (Prokaryotes > Bacteria > Bacilli > Bacillus)
Projected from a reference pathway through KEGG orthologs, so not all of it need apply to this organism.
Class: Metabolism > Energy metabolism

Reactions
  Succinate + Quinone => Fumarate + Hydroquinone. Quinone + Succinate <=> Hydroquinone + Fumarate (R02164, EC 1.3.5.1). Catalysed by succinate dehydrogenase flavoprotein subunit: sdhA (BTG_26295); succinate dehydrogenase iron-sulfur subunit: sdhB (BTG_26300); succinate dehydrogenase cytochrome b subunit: BTG_26290.
  Ubiquinone + NADH + H+ => Ubiquinol + NAD+. Ubiquinone + NADH + H+ + 4 H+ <=> Ubiquinol + NAD+ + 4 H+ (R11945, EC 7.1.1.2). Catalysed by NADH-quinone oxidoreductase subunit A: BTG_21895; NADH-quinone oxidoreductase subunit B: BTG_21900; NADH-quinone oxidoreductase subunit C: BTG_21905; NADH-quinone oxidoreductase subunit D: BTG_21910; NADH-quinone oxidoreductase subunit H: BTG_21915; NADH-quinone oxidoreductase subunit I: BTG_21920; NADH-quinone oxidoreductase subunit J: BTG_21925; NADH-quinone oxidoreductase subunit K: BTG_21930; NADH-quinone oxidoreductase subunit L: BTG_21935; NADH-quinone oxidoreductase subunit M: BTG_21940; NADH-quinone oxidoreductase subunit N: BTG_21945.

Other genes on the map
  BTG_10250: cytochrome d ubiquinol oxidase subunit I [K00425; EC 7.1.1.7]
  BTG_22280: cytochrome d ubiquinol oxidase subunit I [K00425; EC 7.1.1.7]
  BTG_24830: cytochrome d ubiquinol oxidase subunit I [K00425; EC 7.1.1.7]
  BTG_10245: cytochrome d ubiquinol oxidase subunit II [K00426; EC 7.1.1.7]
  BTG_22275: cytochrome d ubiquinol oxidase subunit II [K00426; EC 7.1.1.7]
  BTG_24825: cytochrome d ubiquinol oxidase, subunit II [K00426; EC 7.1.1.7]
  BTG_29530: cytochrome d ubiquinol oxidase, subunit II-related protein [K00426; EC 7.1.1.7]
  BTG_29455: polyphosphate kinase [K00937; EC 2.7.4.1]
  BTG_21840: F-type H+-transporting ATPase subunit a [K02108]
  BTG_21850: F-type H+-transporting ATPase subunit b [K02109]
  BTG_21845: F-type H+-transporting ATPase subunit c [K02110]
  BTG_21860: F0F1 ATP synthase subunit alpha [K02111; EC 7.1.2.2, 7.2.2.1]
  BTG_21870: F0F1 ATP synthase subunit beta [K02112; EC 7.1.2.2, 7.2.2.1]
  BTG_21855: F-type H+-transporting ATPase subunit delta [K02113]
  atpC (BTG_21875): F-type H+-transporting ATPase subunit epsilon [K02114]
  BTG_21865: F-type H+-transporting ATPase subunit gamma [K02115]
  BTG_29705: protoheme IX farnesyltransferase [K02257; EC 2.5.1.141]
  BTG_29700: Heme O monooxygenase [K02259; EC 1.17.99.9]
  BTG_29715: cytochrome c oxidase subunit I [K02274; EC 7.1.1.9]
  BTG_29710: cytochrome c oxidase subunit II [K02275; EC 7.1.1.9]
  BTG_29720: cytochrome c oxidase subunit III [K02276; EC 7.1.1.9]
  BTG_29725: cytochrome c oxidase subunit IV [K02277; EC 7.1.1.9]
  BTG_17630: quinol oxidase subunit II [K02826; EC 7.1.1.5]
  BTG_17635: cytochrome aa3 quinol oxidase subunit I [K02827; EC 7.1.1.5]
  BTG_17640: cytochrome aa3 quinol oxidase subunit III [K02828; EC 7.1.1.5]
  BTG_17645: cytochrome aa3 quinol oxidase subunit IV [K02829; EC 7.1.1.5]
  BTG_23260: pyridine nucleotide-disulfide oxidoreductase [K03885; EC 1.6.5.9]
  BTG_24175: pyridine nucleotide-disulfide oxidoreductase [K03885; EC 1.6.5.9]
  BTG_24245: pyridine nucleotide-disulfide oxidoreductase [K03885; EC 1.6.5.9]
  BTG_13130: Menaquinol-cytochrome c reductase iron-sulfur subunit [K03886; EC 7.1.1.8]
  BTG_13125: cytochrome b6 [K03887; EC 7.1.1.8]
  BTG_13120: menaquinol-cytochrome c reductase cytochrome c subunit [K03888; EC 7.1.1.8]
  BTG_22620: pyrophosphatase PpaX [K06019; EC 3.6.1.1]
  BTG_05210: manganese-dependent inorganic pyrophosphatase [K15986; EC 3.6.1.1]

Modules complete in this genome
  Cytochrome bc1 complex respiratory unit (M00151)
  Cytochrome c oxidase, prokaryotes (M00155)
  Cytochrome aa3-600 menaquinol oxidase (M00416)
  F-type ATPase, prokaryotes and chloroplasts (M00157)
